One subsystem of mbry_add_from_modelseed_4 (xinlia/BuildGEM), a genome-scale metabolic model of Methylocystis bryophila: 9 reactions.
The model file names no subsystems; reactions are grouped by the subsystem or pathway that their identifiers have in BiGG, VMH, KEGG or MetaCyc, so a group may be only a fragment of its pathway.

1. UDPglucuronate 4-epimerase, EC 5.1.3.6
   UDPglucuronate => UDPgalacturonate  (cytosol)

2. 1,4-beta-D-Glucan glucohydrolase, EC 3.2.1.21, 3.2.1.3
   H2O => beta-D-Glucose  (cytosol)

3. cellobiose glucohydrolase, EC 3.2.1.21, 3.2.1.74
   CELB + H2O => 2 D-Glucose  (cytosol)

4. D-Glucoside glucohydrolase, EC 3.2.1.21
   D-Glucoside + H2O => ROH + D-Glucose  (cytosol)

5. CTP:alpha-D-glucose-1-phosphate cytidylyltransferase, EC 2.7.7.33
   CTP + Glucose-1-phosphate => CDP-glucose + PPi  (cytosol)

6. UDPglucose:D-glucose-6-phosphate 1-alpha-D-glucosyltransferase, EC 2.4.1.15
   UDP-glucose + 6-O-phosphonato-alpha-D-glucopyranose => Trehalose 6-phosphate + UDP  (cytosol)

7. Trehalose-6-phosphate phosphohydrolase, EC 3.1.3.12
   H2O + Trehalose 6-phosphate => TRHL + Phosphate  (cytosol)

8. 1,4-alpha-D-Glucan glucohydrolase, EC 3.2.1.3, 3.2.1.58, 3.2.1.59
   H2O => ALPHA-D-GLUCOSE  (cytosol)

9. ATP:D-fructose 6-phosphotransferase, EC 2.7.1.1, 2.7.1.4
   FRUCTOSE + ATP => ADP + H+ + 6-O-phosphonato-beta-D-fructofuranose  (cytosol)

Subsystem: Starch and sucrose metabolism